# De Novo Triacylglycerol Biosynthesis TG(24:0/20:3(5Z,8Z,11Z)/18:3(9Z,12Z,15Z)) (SMP0020339, PW021214)

Organism: Homo sapiens
Category: Metabolite Pathway / Metabolic

## Description
A triglyceride (TG, triacylglycerol, TAG, or triacylglyceride) is an ester derived from glycerol and three fatty acids. Triglycerides are the main constituents of body fat in humans and other animals, as well as vegetable fat. They are also present in the blood to enable the bidirectional transference of adipose fat and blood glucose from the liver, and are a major component of human skin oils. (Wikipedia) De novo biosynthesis of triglycerides is also known as the phosphatidic acid pathway, and it is mainly associated with the liver and adipose tissue. All membrane-localized enzymes are coloured dark green in the image. First, dihydroxyacetone phosphate (or glycerone phosphate) from glycolysis is used by the cytosolic enzyme glycerol-3-phosphate dehydrogenase [NAD(+)] to synthesize sn-glycerol 3-phosphate. Second, the mitochondrial outer membrane enzyme glycerol-3-phosphate acyltransferase esterifies an acyl-group to the sn-1 position of sn-glycerol 3-phosphate to form 1-acyl-sn-glycerol 3-phosphate (lysophosphatidic acid or LPA). The next three steps are localized to the endoplasmic reticulum membrane. The enzyme 1-acyl-sn-glycerol-3-phosphate acyltransferase converts LPA into phosphatidic acid (1,2-diacyl-sn-glycerol 3-phosphate) by esterifying an acyl-group to the sn-2 position of the glycerol backbone. Next, magnesium-dependent phosphatidate phosphatase catalyzes the conversion of phosphatidic acid into diacylglycerol. Last, the enzyme diacylglycerol O-acyltransferase synthesizes triacylglycerol from diacylglycerol and a fatty acyl-CoA.

## Reactions and transport
1. NADH + Dihydroxyacetone phosphate + Hydrogen Ion => NAD + Glycerol 3-phosphate; enzyme: Glycerol-3-phosphate dehydrogenase [NAD(+)], cytoplasmic (GPD1)
2. Tetracosanoyl-CoA + Glycerol 3-phosphate => Coenzyme A + LPA(24:0/0:0); enzyme: Glycerol-3-phosphate acyltransferase 1, mitochondrial (GPAM)
3. LPA(24:0/0:0) + Meadoyl-CoA => Coenzyme A + PA(24:0/20:3(5Z,8Z,11Z)); enzyme: 1-acyl-sn-glycerol-3-phosphate acyltransferase alpha (AGPAT1)
4. Water + PA(24:0/20:3(5Z,8Z,11Z)) => DG(24:0/20:3(5Z,8Z,11Z)/0:0) + Phosphate; enzyme: Phosphatidate phosphatase LPIN1 (LPIN1)
5. alpha-Linolenoyl-CoA + DG(24:0/20:3(5Z,8Z,11Z)/0:0) => Coenzyme A + TG(24:0/20:3(5Z,8Z,11Z)/18:3(9Z,12Z,15Z)); enzyme: Diacylglycerol O-acyltransferase 1 (DGAT1)

## Linked pathways
Glycolysis via Dihydroxyacetone phosphate

## Proteins
Glycerol-3-phosphate acyltransferase 1, mitochondrial (GPAM, Q9HCL2); Glycerol-3-phosphate dehydrogenase [NAD(+)], cytoplasmic (GPD1, P21695); 1-acyl-sn-glycerol-3-phosphate acyltransferase alpha (AGPAT1, Q99943); Diacylglycerol O-acyltransferase 1 (DGAT1, O75907); Phosphatidate phosphatase LPIN1 (LPIN1, Q14693)

## Metabolites
Coenzyme A; DG(24:0/20:3(5Z,8Z,11Z)/0:0); Dihydroxyacetone phosphate; Glycerol 3-phosphate; Hydrogen Ion; LPA(24:0/0:0); Meadoyl-CoA; NAD; NADH; PA(24:0/20:3(5Z,8Z,11Z)); Phosphate; TG(24:0/20:3(5Z,8Z,11Z)/18:3(9Z,12Z,15Z)); Tetracosanoyl-CoA; Water; alpha-Linolenoyl-CoA

## References
PMID 18238778, PMID 21873652, PMID 16214399, PMID 8944226, PMID 24549054, PMID 7772607, PMID 14702039, PMID 17974005